Transport of unknown mechanism in an organism or community that the file does not name
Subsystem of SRR9220403.asm1 (Gibbons-Lab/2021_microbiome_course_data), a genome-scale metabolic model of an organism or community that the file does not name. It holds 3 reactions and 1 gene.
The model file names no subsystems; reactions are grouped by the subsystem or pathway that their identifiers have in BiGG, VMH, KEGG or MetaCyc, so a group may be only a fragment of its pathway.

1. Release of biotin across the basolatral membrane (BTNTe)
   Biotin [cytosol] ⇌ Biotin [extracellular space]
   Rhea 28458, 28459; MetaNetX MNXR96333

2. IBTOLt
   Isobutanol [cytosol] → Isobutanol [extracellular space]

3. Inorganic phosphate exchange, diffusion (PIt)
   Phosphate [cytosol] → Phosphate [extracellular space]
   Genes: k141_390_2
   Rhea 32823, 32824; MetaNetX MNXR102871